Cardiolipin Biosynthesis CL(i-12:0/i-21:0/i-13:0/i-19:0) (SMP0054110, PW055018)

Organism: Homo sapiens
Category: Disease

Description:
Cardiolipin (CL) is an important component of the inner mitochondrial membrane where it constitutes about 20% of the total lipid composition. It is essential for the optimal function of numerous enzymes that are involved in mitochondrial energy metabolism. (Wikipedia) Cardiolipin biosynthesis occurs mainly in the mitochondria, but there also exists an alternative synthesis route for CDP-diacylglycerol that takes place in the endoplasmic reticulum. This second route may supplement this pathway. All membrane-localized enzymes are coloured dark green in the image. First, dihydroxyacetone phosphate (or glycerone phosphate) from glycolysis is used by the cytosolic enzyme glycerol-3-phosphate dehydrogenase [NAD(+)] to synthesize sn-glycerol 3-phosphate. Second, the mitochondrial outer membrane enzyme glycerol-3-phosphate acyltransferase esterifies an acyl-group to the sn-1 position of sn-glycerol 3-phosphate to form 1-acyl-sn-glycerol 3-phosphate (lysophosphatidic acid or LPA). Third, the enzyme 1-acyl-sn-glycerol-3-phosphate acyltransferase converts LPA into phosphatidic acid (PA or 1,2-diacyl-sn-glycerol 3-phosphate) by esterifying an acyl-group to the sn-2 position of the glycerol backbone. PA is then transferred to the inner mitochondrial membrane to continue cardiolipin synthesis. Fourth, magnesium-dependent phosphatidate cytidylyltransferase catalyzes the conversion of PA into CDP-diacylglycerol. Fifth, CDP-diacylglycerol--glycerol-3-phosphate 3-phosphatidyltransferase synthesizes phosphatidylglycerophosphate (PGP). Sixth, phosphatidylglycerophosphatase and protein-tyrosine phosphatase dephosphorylates PGP to form phosphatidylglycerol (PG). Last, cardiolipin synthase catalyzes the synthesis of cardiolipin by transferring a phosphatidyl group from a second CDP-diacylglycerol to PG. It requires a divalent metal cation cofactor. Newly synthesized cardiolipins undergo remodeling, a process carried out by the enzyme tafazzin. A mutated tafazzin gene disrupts this post-synthetic remodeling and causes Barth syndrome (BTHS), an X-linked human disease (PMID: 16973164). BTHS patients seem to lack acyl specificity and consequently, many potential cardiolipin species can exist (PMID: 16226238).

Proteins:
Phosphatidate cytidylyltransferase 2 (CDS2, O95674); Cardiolipin synthase (CRLS1, Q9UJA2); CDP-diacylglycerol--glycerol-3-phosphate 3-phosphatidyltransferase, mitochondrial (PGS1, Q32NB8); Glycerol-3-phosphate acyltransferase 1, mitochondrial (GPAM, Q9HCL2); Glycerol-3-phosphate dehydrogenase [NAD(+)], cytoplasmic (GPD1, P21695); Phosphatidylglycerophosphatase and protein-tyrosine phosphatase 1 (PTPMT1, Q8WUK0); 1-acyl-sn-glycerol-3-phosphate acyltransferase epsilon (AGPAT5, Q9NUQ2)

Metabolites:
CDP-DG(i-12:0/i-21:0); CDP-DG(i-13:0/i-19:0); CL(i-12:0/i-21:0/i-13:0/i-19:0); Coenzyme A; Cytidine monophosphate; Cytidine triphosphate; Dihydroxyacetone phosphate; Glycerol 3-phosphate; Hydrogen Ion; Isododecanoyl-CoA; Isoheneicosanoyl-CoA; LPA(i-12:0/0:0); NAD; NADH; PA(i-12:0/i-21:0); PG(i-12:0/i-21:0); PGP(i-12:0/i-21:0); Phosphate; Pyrophosphate; Water

Reactions:
1. NADH + Dihydroxyacetone phosphate + Hydrogen Ion => NAD + Glycerol 3-phosphate; enzyme: Glycerol-3-phosphate dehydrogenase [NAD(+)], cytoplasmic (GPD1)
2. Isododecanoyl-CoA + Glycerol 3-phosphate => Coenzyme A + LPA(i-12:0/0:0); enzyme: Glycerol-3-phosphate acyltransferase 1, mitochondrial (GPAM)
3. LPA(i-12:0/0:0) + Isoheneicosanoyl-CoA => Coenzyme A + PA(i-12:0/i-21:0); enzyme: 1-acyl-sn-glycerol-3-phosphate acyltransferase epsilon (AGPAT5)
4. Cytidine triphosphate + PA(i-12:0/i-21:0) => CDP-DG(i-12:0/i-21:0) + Pyrophosphate; enzyme: Phosphatidate cytidylyltransferase 2 (CDS2); EC 2.7.7.41
5. CDP-DG(i-12:0/i-21:0) + Glycerol 3-phosphate => Cytidine monophosphate + PGP(i-12:0/i-21:0); enzyme: CDP-diacylglycerol--glycerol-3-phosphate 3-phosphatidyltransferase, mitochondrial (PGS1); EC 2.7.8.5
6. Water + PGP(i-12:0/i-21:0) => Phosphate + PG(i-12:0/i-21:0); enzyme: Phosphatidylglycerophosphatase and protein-tyrosine phosphatase 1 (PTPMT1)
7. CDP-DG(i-13:0/i-19:0) + PG(i-12:0/i-21:0) => Cytidine monophosphate + CL(i-12:0/i-21:0/i-13:0/i-19:0); enzyme: Cardiolipin synthase (CRLS1)

Linked pathways:
Glycolysis via Dihydroxyacetone phosphate

References:
PMID 16678169, PMID 21173190, PMID 22409430, PMID 18238778, PMID 16460752, PMID 24549054, PMID 7772607, PMID 14702039, PMID 17974005